A KEGG organism pathway
Organism: Bifidobacterium longum subsp. infantis ATCC 15697 (JGI) (Prokaryotes > Bacteria > Actinomycetota > Bifidobacterium) (part 3 of 4)
Derived from the reference map by orthology, which does not show that the pathway is active here.

[Reaction sequence 45 (genes listed for only part of it)]
(2) GlcNAc-pyrophosphoryldecaprenol + dTDP-L-rhamnose <=> Rhamnosyl-N-acetyl-glucosaminyl-decaprenyl diphosphate. Reaction R12077. No gene is listed for this step.
(3) Rhamnosyl-N-acetyl-glucosaminyl-decaprenyl diphosphate + UDP-alpha-D-galactofuranose <=> Glycolipid 3. UDP-alpha-D-galactofuranose + Rhamnosyl-N-acetyl-glucosaminyl-decaprenyl diphosphate <=> UDP + Glycolipid 3 (R12078, EC 2.4.1.287). Catalysed by rhamnopyranosyl-N-acetylglucosaminyl-diphospho-decaprenol beta-1,3/1,4-galactofuranosyltransferase: Blon_0724.
(4) Glycolipid 3 <=> Glycolipid 4. UDP-alpha-D-galactofuranose + Glycolipid 3 <=> UDP + Glycolipid 4 (R12079, EC 2.4.1.287). Catalysed by rhamnopyranosyl-N-acetylglucosaminyl-diphospho-decaprenol beta-1,3/1,4-galactofuranosyltransferase: Blon_0724.
(5) Glycolipid 4 <=> Glycolipid 5. Reaction R12080. No gene is listed for this step.

[Reaction sequence 46]
(1) Starch <=> D-Glucose 1-phosphate. Starch + Orthophosphate <=> Amylose + D-Glucose 1-phosphate (R02111, EC 2.4.1.1). Catalysed by glycogen phosphorylase: Blon_0070; 4-alpha-glucanotransferase: Blon_0139, Blon_2246.
(2) D-Glucose 1-phosphate <=> D-Glucose 6-phosphate (R08639, EC 5.4.2.2). Catalysed by phosphoglucomutase: Blon_2184.

[Reaction sequence 47 (genes listed for only part of it)]
(1) GMP <=> Guanosine. GMP + H2O <=> Guanosine + Orthophosphate (R01227, EC 3.1.3.5). Catalysed by 5'-nucleotidase: Blon_2163.
(2) Guanosine <=> Guanine. Guanosine + Orthophosphate <=> Guanine + alpha-D-Ribose 1-phosphate (R02147, EC 2.4.2.1). Catalysed by purine-nucleoside/S-methyl-5'-thioadenosine phosphorylase / adenosine deaminase: Blon_0352.
(3) Guanine <=> Xanthine. Reaction R01676. No gene is listed for this step.
(4) Xanthine <=> Urate. Reaction R02103 or R02107. No gene is listed for this step.

[Further reactions]
Propanoyl-CoA <=> (S)-Methylmalonyl-CoA. ATP + Propanoyl-CoA + HCO3- <=> ADP + Orthophosphate + (S)-Methylmalonyl-CoA (R01859, EC 6.4.1.3). Catalysed by propionyl-CoA carboxylase beta subunit: Blon_2285; acetyl-CoA/propionyl-CoA/long-chain acyl-CoA carboxylase, biotin carboxylase, biotin carboxyl carrier protein: Blon_2286.
Acetaldehyde <=> Acetyl-CoA. Acetaldehyde + CoA + NAD+ <=> Acetyl-CoA + NADH + H+ (R00228, EC 1.2.1.10). Catalysed by acetaldehyde dehydrogenase / alcohol dehydrogenase: Blon_2241.
Phosphoenolpyruvate <=> Oxaloacetate. Orthophosphate + Oxaloacetate <=> H2O + Phosphoenolpyruvate + CO2 (R00345, EC 4.1.1.31). Catalysed by phosphoenolpyruvate carboxylase: Blon_0059.
2-Oxoglutarate <=> L-Glutamate. L-Glutamate + NADP+ + H2O <=> 2-Oxoglutarate + Ammonia + NADPH + H+ (R00248, EC 1.4.1.13, 1.4.1.4). Catalysed by glutamate dehydrogenase (NADP+): Blon_0011; glutamate synthase (NADPH) large chain: Blon_1482; glutamate synthase (NADPH) small chain: Blon_1481.
5'-Methylthioadenosine <=> 5-Methylthio-D-ribose. 5'-Methylthioadenosine + H2O <=> Adenine + 5-Methylthio-D-ribose (R01401, EC 3.2.2.9). Catalysed by adenosylhomocysteine nucleosidase: Blon_0359.
5'-Methylthioadenosine <=> S-Methyl-5-thio-D-ribose 1-phosphate. 5'-Methylthioadenosine + Orthophosphate <=> Adenine + S-Methyl-5-thio-D-ribose 1-phosphate (R01402, EC 2.4.2.28). Catalysed by purine-nucleoside/S-methyl-5'-thioadenosine phosphorylase / adenosine deaminase: Blon_0352.
D-Glycerate <=> 2-Phospho-D-glycerate. D-Glycerate + ATP <=> 2-Phospho-D-glycerate + ADP (R08572, EC 2.7.1.165). Catalysed by glycerate 2-kinase: Blon_1484.
L-Glutamate <=> L-Glutamyl-tRNA(Glu). tRNA(Glu) + L-Glutamate + ATP <=> L-Glutamyl-tRNA(Glu) + Diphosphate + AMP (R05578, EC 6.1.1.17). Catalysed by glutamyl-tRNA synthetase: Blon_0191.
Uroporphyrinogen III <=> Coproporphyrinogen III. Uroporphyrinogen III <=> Coproporphyrinogen III + 4 CO2 (R03197, EC 4.1.1.37). Catalysed by uroporphyrinogen decarboxylase: Blon_0752.
2-Phosphoglycolate <=> Glycolate. 2-Phosphoglycolate + H2O <=> Glycolate + Orthophosphate (R01334, EC 3.1.3.18). Catalysed by phosphoglycolate phosphatase: Blon_1174.
Glycine <=> Ammonia. Glycine + Tetrahydrofolate + NAD+ <=> 5,10-Methylenetetrahydrofolate + Ammonia + CO2 + NADH + H+ (R01221, EC 1.4.1.27). Catalysed by dihydrolipoyl dehydrogenase: Blon_1891; glycine cleavage system H protein: Blon_2073.
3-Ketoglutaryl-[acp] methyl ester <=> 3-Hydroxyglutaryl-[acp] methyl ester. 3-Ketoglutaryl-[acp] methyl ester + NADPH + H+ <=> 3-Hydroxyglutaryl-[acp] methyl ester + NADP+ (R10116, EC 1.1.1.100). Catalysed by 3-oxoacyl-[acyl-carrier protein] reductase: Blon_0148.
3-Ketopimeloyl-[acp] methyl ester <=> 3-Hydroxypimeloyl-[acp] methyl ester. 3-Ketopimeloyl-[acp] methyl ester + NADPH + H+ <=> 3-Hydroxypimeloyl-[acp] methyl ester + NADP+ (R10120, EC 1.1.1.100). Catalysed by 3-oxoacyl-[acyl-carrier protein] reductase: Blon_0148.
1-Deoxy-D-xylulose 5-phosphate + Iminoglycine + Thiocarboxy-[sulfur-carrier protein] <=> 2-[(2R,5Z)-2-Carboxy-4-methylthiazol-5(2H)-ylidene]ethyl phosphate. 1-Deoxy-D-xylulose 5-phosphate + Iminoglycine + Thiocarboxy-[sulfur-carrier protein] <=> 2-[(2R,5Z)-2-Carboxy-4-methylthiazol-5(2H)-ylidene]ethyl phosphate + Sulfur-carrier protein + 2 H2O (R10247, EC 2.8.1.10). Catalysed by thiazole synthase: Blon_1872.
Aminoimidazole ribotide <=> 4-Amino-2-methyl-5-(phosphooxymethyl)pyrimidine. Aminoimidazole ribotide + S-Adenosyl-L-methionine <=> 4-Amino-2-methyl-5-(phosphooxymethyl)pyrimidine + 5'-Deoxyadenosine + L-Methionine + Formate + CO (R03472, EC 4.1.99.17). Catalysed by phosphomethylpyrimidine synthase: Blon_0796.
1,4-Dihydroxy-2-naphthoate + all-trans-Polyprenyl diphosphate <=> Demethylmenaquinol. all-trans-Polyprenyl diphosphate + 1,4-Dihydroxy-2-naphthoate <=> Demethylmenaquinol + Diphosphate + CO2 (R10757, EC 2.5.1.74). Catalysed by 1,4-dihydroxy-2-naphthoate polyprenyltransferase: Blon_2160.
UDP-glucose <=> UDP-glucuronate. UDP-glucose + H2O + 2 NAD+ <=> UDP-glucuronate + 2 NADH + 2 H+ (R00286, EC 1.1.1.22). Catalysed by UDPglucose 6-dehydrogenase: Blon_2389.
D-Xylulose <=> D-Xylulose 5-phosphate. ATP + D-Xylulose <=> ADP + D-Xylulose 5-phosphate (R01639, EC 2.7.1.17). Catalysed by xylulokinase: Blon_0821.
(Z)-But-2-ene-1,2,3-tricarboxylate <=> (2S,3R)-3-Hydroxybutane-1,2,3-tricarboxylate. (2S,3R)-3-Hydroxybutane-1,2,3-tricarboxylate <=> (Z)-But-2-ene-1,2,3-tricarboxylate + H2O (R04425, EC 4.2.1.99). Catalysed by aconitate hydratase A / 2-methylisocitrate dehydratase: Blon_0932.
L-Leucine <=> 4-Methyl-2-oxopentanoate. L-Leucine + 2-Oxoglutarate <=> 4-Methyl-2-oxopentanoate + L-Glutamate (R01090, EC 2.6.1.42). Catalysed by branched-chain amino acid aminotransferase: Blon_1574.
Oxaloacetate <=> L-Aspartate. L-Aspartate + 2-Oxoglutarate <=> Oxaloacetate + L-Glutamate (R00355, EC 2.6.1.1). Catalysed by aspartate aminotransferase: Blon_0491, Blon_2297; aspartate aminotransferase: Blon_1439.
Pyruvate <=> L-Alanine. L-Alanine + 2-Oxoglutarate <=> Pyruvate + L-Glutamate (R00258, EC 2.6.1.2). Catalysed by alanine-synthesizing transaminase: Blon_1092.
Indoleglycerol phosphate <=> Indole. Indoleglycerol phosphate <=> Indole + D-Glyceraldehyde 3-phosphate (R02340, EC 4.2.1.20). Catalysed by tryptophan synthase alpha chain: Blon_1370; tryptophan synthase beta chain: Blon_1371.
7-Carboxy-7-carbaguanine <=> 7-Cyano-7-carbaguanine. 2 ATP + Ammonia + 7-Carboxy-7-carbaguanine <=> 2 AMP + 2 Diphosphate + 7-Cyano-7-carbaguanine (R09978, EC 6.3.4.20). Catalysed by 7-cyano-7-deazaguanine synthase: Blon_1859.
5,10-Methylenetetrahydrofolate <=> 5-Methyltetrahydrofolate. 5-Methyltetrahydrofolate + NAD+ <=> 5,10-Methylenetetrahydrofolate + NADH + H+ (R07168, EC 1.5.1.54). Catalysed by methylenetetrahydrofolate reductase (NADH): Blon_1454.
2-Oxo-3-hydroxy-4-phosphobutanoate <=> O-Phospho-4-hydroxy-L-threonine. O-Phospho-4-hydroxy-L-threonine + 2-Oxoglutarate <=> 2-Oxo-3-hydroxy-4-phosphobutanoate + L-Glutamate (R05085, EC 2.6.1.52). Catalysed by phosphoserine aminotransferase: Blon_2148.
Thiamin monophosphate <=> Thiamine. Thiamin monophosphate + H2O <=> Thiamine + Orthophosphate (R02135, EC 3.1.3.1). Catalysed by alkaline phosphatase: Blon_0140.
Thiamine <=> Thiamin diphosphate. ATP + Thiamine <=> AMP + Thiamin diphosphate (R00619, EC 2.7.6.2). Catalysed by thiamine pyrophosphokinase: Blon_0901.
2-trans,6-trans-Farnesal <=> Farnesoic acid. 2-trans,6-trans-Farnesal + NAD+ + H2O <=> Farnesoic acid + NADH + H+ (R08146, EC 1.2.1.3). Catalysed by aldehyde dehydrogenase (NAD+): Blon_1961.
L-Threonine <=> 2-Oxobutanoate. L-Threonine <=> 2-Oxobutanoate + Ammonia (R00996, EC 4.3.1.19). Catalysed by threonine dehydratase: Blon_2452.
Ammonia <=> L-Glutamine. ATP + L-Glutamate + Ammonia <=> ADP + Orthophosphate + L-Glutamine (R00253, EC 6.3.1.2). Catalysed by glutamine synthetase: Blon_0830, Blon_1893.
Very-long-chain acyl-CoA <=> Very-long-chain alpha-carboxyacyl-CoA. ATP + Very-long-chain acyl-CoA + HCO3- <=> ADP + Orthophosphate + Very-long-chain alpha-carboxyacyl-CoA (R13256, EC 6.4.1.-). Catalysed by acetyl-CoA/propionyl-CoA/long-chain acyl-CoA carboxylase, biotin carboxylase, biotin carboxyl carrier protein: Blon_2286.
Chorismate <=> Anthranilate. Chorismate + Ammonia <=> Anthranilate + Pyruvate + H2O (R00985, EC 4.1.3.27). Catalysed by anthranilate synthase component I: Blon_1065.
Chorismate <=> Anthranilate. Chorismate + L-Glutamine <=> Anthranilate + Pyruvate + L-Glutamate (R00986, EC 4.1.3.27). Catalysed by anthranilate synthase component I: Blon_1065.
Anthranilate <=> N-(5-Phospho-D-ribosyl)anthranilate. N-(5-Phospho-D-ribosyl)anthranilate + Diphosphate <=> Anthranilate + 5-Phospho-alpha-D-ribose 1-diphosphate (R01073, EC 2.4.2.18). Catalysed by anthranilate phosphoribosyltransferase: Blon_0954.
N-(5-Phospho-D-ribosyl)anthranilate <=> 1-(2-Carboxyphenylamino)-1-deoxy-D-ribulose 5-phosphate (R03509, EC 5.3.1.24). Catalysed by phosphoribosyl isomerase A: Blon_0828.
Indoleglycerol phosphate <=> L-Tryptophan. L-Serine + Indoleglycerol phosphate <=> L-Tryptophan + D-Glyceraldehyde 3-phosphate + H2O (R02722, EC 4.2.1.20). Catalysed by tryptophan synthase alpha chain: Blon_1370; tryptophan synthase beta chain: Blon_1371.
O-Phospho-L-homoserine <=> L-Threonine. O-Phospho-L-homoserine + H2O <=> L-Threonine + Orthophosphate (R01466, EC 4.2.3.1). Catalysed by threonine synthase: Blon_1848.
D-Galacturonate <=> D-Tagaturonate (R01983, EC 5.3.1.12). Catalysed by glucuronate isomerase: Blon_0669.
L-Serine <=> Pyruvate. L-Serine <=> Pyruvate + Ammonia (R00220, EC 4.3.1.17, 4.3.1.19). Catalysed by L-serine dehydratase: Blon_1778; threonine dehydratase: Blon_2452.
3-Aminopropanal <=> beta-Alanine. 3-Aminopropanal + NAD+ + H2O <=> beta-Alanine + NADH + H+ (R00904, EC 1.2.1.3). Catalysed by aldehyde dehydrogenase (NAD+): Blon_1961.
dTDP-glucose <=> dTDP-4-oxo-6-deoxy-D-glucose. dTDP-glucose <=> dTDP-4-oxo-6-deoxy-D-glucose + H2O (R06513, EC 4.2.1.46). Catalysed by dTDP-glucose 4,6-dehydratase: Blon_2390.
L-Glutamate + L-Cysteine <=> gamma-L-Glutamyl-L-cysteine. ATP + L-Glutamate + L-Cysteine <=> ADP + Orthophosphate + gamma-L-Glutamyl-L-cysteine (R00894, EC 6.3.2.2). Catalysed by glutamate---cysteine ligase: Blon_0617.
1D-myo-Inositol 3-phosphate <=> myo-Inositol. 1D-myo-Inositol 3-phosphate + H2O <=> myo-Inositol + Orthophosphate (R01187, EC 3.1.3.25). Catalysed by myo-inositol-1(or 4)-monophosphatase: Blon_2126.
N4-Acetylaminobutanal <=> 4-Acetamidobutanoate. N4-Acetylaminobutanal + NAD+ + H2O <=> 4-Acetamidobutanoate + NADH + H+ (R05050, EC 1.2.1.3). Catalysed by aldehyde dehydrogenase (NAD+): Blon_1961.
Dihydrolipoylprotein <=> Lipoylprotein. Dihydrolipoylprotein + NAD+ <=> Lipoylprotein + NADH + H+ (R03815, EC 1.8.1.4). Catalysed by dihydrolipoyl dehydrogenase: Blon_1891.
1-Acyl-sn-glycerol 3-phosphate <=> Phosphatidate. Phosphatidate + CoA <=> 1-Acyl-sn-glycerol 3-phosphate + Acyl-CoA (R02241, EC 2.3.1.51). Catalysed by 1-acyl-sn-glycerol-3-phosphate acyltransferase: Blon_0956.
2,5-Dioxopentanoate <=> 2-Oxoglutarate. 2,5-Dioxopentanoate + NADP+ + H2O <=> 2-Oxoglutarate + NADPH + H+ (R00264, EC 1.2.1.3). Catalysed by aldehyde dehydrogenase (NAD+): Blon_1961.
(S)-1-Pyrroline-5-carboxylate <=> L-Proline. L-Proline + NAD+ <=> (S)-1-Pyrroline-5-carboxylate + NADH + H+ (R01248, EC 1.5.1.2). Catalysed by pyrroline-5-carboxylate reductase: Blon_0751, Blon_1690.
Phosphatidate <=> CDP-diacylglycerol. CTP + Phosphatidate <=> Diphosphate + CDP-diacylglycerol (R01799, EC 2.7.7.41). Catalysed by phosphatidate cytidylyltransferase: Blon_1060.
L-Arogenate <=> L-Phenylalanine. L-Arogenate <=> L-Phenylalanine + H2O + CO2 (R00691, EC 4.2.1.51). Catalysed by chorismate mutase / prephenate dehydratase: Blon_0918.
UDP-alpha-D-galactose <=> UDP-alpha-D-galactofuranose (R00505, EC 5.4.99.9). Catalysed by UDP-galactopyranose mutase: Blon_2376.
Hexadecanoic acid <=> Palmitoyl-CoA. ATP + Hexadecanoic acid + CoA <=> AMP + Palmitoyl-CoA + Diphosphate (R01280, EC 6.2.1.3). Catalysed by long-chain-fatty-acid---CoA ligase: Blon_0427, Blon_0607, Blon_1054, Blon_1580.
D-Ribose 5-phosphate <=> 5-Phospho-alpha-D-ribose 1-diphosphate. ATP + D-Ribose 5-phosphate <=> AMP + 5-Phospho-alpha-D-ribose 1-diphosphate (R01049, EC 2.7.6.1). Catalysed by ribose-phosphate pyrophosphokinase: Blon_0233, Blon_1726.
D-Ribose 5-phosphate + D-Glyceraldehyde 3-phosphate + L-Glutamine <=> Pyridoxal phosphate. D-Ribose 5-phosphate + D-Glyceraldehyde 3-phosphate + L-Glutamine <=> Pyridoxal phosphate + L-Glutamate + 3 H2O + Orthophosphate (R10089, EC 4.3.3.6). Catalysed by pyridoxal 5'-phosphate synthase pdxS subunit: Blon_1994; pyridoxal 5'-phosphate synthase pdxT subunit: Blon_1993.
2-Oxoadipate <=> Glutaryl-CoA. 2-Oxoadipate + CoA + NAD+ <=> Glutaryl-CoA + CO2 + NADH + H+ (R01933, EC 1.2.1.-). Catalysed by dihydrolipoyl dehydrogenase: Blon_1891.
Malonyl-[acyl-carrier protein] + Hexadecanoyl-[acp] <=> 3-Oxostearoyl-[acp]. Hexadecanoyl-[acp] + Malonyl-[acyl-carrier protein] <=> 3-Oxostearoyl-[acp] + Acyl-carrier protein + CO2 (R07762, EC 2.3.1.-). Catalysed by fatty acid synthase, bacteria type: Blon_2284.
3-Oxostearoyl-[acp] <=> (3R)-3-Hydroxyoctadecanoyl-[acyl-carrier protein]. 3-Oxostearoyl-[acp] + NADPH + H+ <=> (3R)-3-Hydroxyoctadecanoyl-[acyl-carrier protein] + NADP+ (R07763, EC 1.1.1.100, 2.3.1.-). Catalysed by 3-oxoacyl-[acyl-carrier protein] reductase: Blon_0148; fatty acid synthase, bacteria type: Blon_2284.
(3R)-3-Hydroxyoctadecanoyl-[acyl-carrier protein] <=> (2E)-Octadecenoyl-[acp]. (3R)-3-Hydroxyoctadecanoyl-[acyl-carrier protein] <=> (2E)-Octadecenoyl-[acp] + H2O (R07764, EC 2.3.1.-). Catalysed by fatty acid synthase, bacteria type: Blon_2284.
(2E)-Octadecenoyl-[acp] <=> Octadecanoyl-[acyl-carrier protein]. (2E)-Octadecenoyl-[acp] + NADH + H+ <=> Octadecanoyl-[acyl-carrier protein] + NAD+ (R07765, EC 2.3.1.-). Catalysed by fatty acid synthase, bacteria type: Blon_2284.
Octanoic acid <=> [Lipoyl-carrier protein E2]-N6-octanoyl-L-lysine. ATP + Octanoic acid + Lipoyl-carrier protein E2 <=> [Lipoyl-carrier protein E2]-N6-octanoyl-L-lysine + AMP + Diphosphate (R12429, EC 6.3.1.20). Catalysed by lipoate---protein ligase: Blon_2069.
CoA <=> Acyl-carrier protein. CoA + Apo-[acyl-carrier protein] <=> Adenosine 3',5'-bisphosphate + Acyl-carrier protein (R01625, EC 2.7.8.7). Catalysed by holo-[acyl-carrier protein] synthase: Blon_2283.
Hexadecanoyl-[acp] <=> Palmitoyl-CoA. Hexadecanoyl-[acp] + CoA <=> Palmitoyl-CoA + Acyl-carrier protein (R10700, EC 2.3.1.-). Catalysed by fatty acid synthase, bacteria type: Blon_2284.
Propanoyl-CoA <=> Propanoyl phosphate. Propanoyl-CoA + Orthophosphate <=> Propanoyl phosphate + CoA (R00921, EC 2.3.1.8). Catalysed by phosphate acetyltransferase: Blon_1730.
Fumarate <=> L-Aspartate. L-Aspartate <=> Fumarate + Ammonia (R00490, EC 4.3.1.1). Catalysed by aspartate ammonia-lyase: Blon_0327.
L-Glutamate <=> L-Glutamine. L-Glutamine + H2O <=> L-Glutamate + Ammonia (R00256, EC 6.3.5.5). Catalysed by carbamoyl-phosphate synthase large subunit: Blon_0738; carbamoyl-phosphate synthase small subunit: Blon_0737.
L-Glutamate <=> D-Glutamate (R00260, EC 5.1.1.3). Catalysed by glutamate racemase: Blon_0768.
2-Oxoglutarate <=> L-Glutamate. 2 L-Glutamate + NADP+ <=> L-Glutamine + 2-Oxoglutarate + NADPH + H+ (R00114, EC 1.4.1.13). Catalysed by glutamate synthase (NADPH) large chain: Blon_1482; glutamate synthase (NADPH) small chain: Blon_1481.
(4R)-4-Hydroxy-2-oxoglutarate <=> L-erythro-4-Hydroxyglutamate. L-erythro-4-Hydroxyglutamate + 2-Oxoglutarate <=> (4R)-4-Hydroxy-2-oxoglutarate + L-Glutamate (R05052, EC 2.6.1.1). Catalysed by aspartate aminotransferase: Blon_0491, Blon_2297; aspartate aminotransferase: Blon_1439.
Pyridoxine <=> Pyridoxine phosphate. ATP + Pyridoxine <=> ADP + Pyridoxine phosphate (R01909, EC 2.7.1.35). Catalysed by pyridoxine kinase: Blon_1697.
Glycine <=> L-Threonine. L-Threonine <=> Glycine + Acetaldehyde (R00751, EC 4.1.2.48). Catalysed by threonine aldolase: Blon_1935.
Acetaldehyde <=> Acetate. Acetaldehyde + NAD+ + H2O <=> Acetate + NADH + H+ (R00710, EC 1.2.1.3). Catalysed by aldehyde dehydrogenase (NAD+): Blon_1961.
Acetyl phosphate <=> Acetate. Acetyl phosphate + H2O <=> Acetate + Orthophosphate (R00317, EC 3.6.1.7). Catalysed by acylphosphatase: Blon_0822.
Pyruvate <=> Acetyl-CoA. Pyruvate + CoA + NAD+ <=> Acetyl-CoA + CO2 + NADH + H+ (R00209, EC 1.2.1.104). Catalysed by dihydrolipoyl dehydrogenase: Blon_1891.
Pyruvate <=> Acetyl-CoA. Acetyl-CoA + Formate <=> CoA + Pyruvate (R00212, EC 2.3.1.54). Catalysed by formate C-acetyltransferase: Blon_1715.
Pyruvate <=> (S)-Lactate. (S)-Lactate + NAD+ <=> Pyruvate + NADH + H+ (R00703, EC 1.1.1.27). Catalysed by L-lactate dehydrogenase: Blon_0840, Blon_1090.
Pyruvate <=> L-Cysteine. L-Cysteine + H2O <=> Hydrogen sulfide + Pyruvate + Ammonia (R00782, EC 4.4.1.13). Catalysed by cysteine-S-conjugate beta-lyase: Blon_0748; cysteine-S-conjugate beta-lyase: Blon_0652, Blon_2320.
L-Cystine <=> Thiocysteine. L-Cystine + H2O <=> Pyruvate + Ammonia + Thiocysteine (R02408, EC 4.4.1.13). Catalysed by cysteine-S-conjugate beta-lyase: Blon_0748; cysteine-S-conjugate beta-lyase: Blon_0652, Blon_2320.
L-Cysteate <=> 3-Sulfopyruvate. L-Cysteate + 2-Oxoglutarate <=> 3-Sulfopyruvate + L-Glutamate (R02433, EC 2.6.1.1). Catalysed by aspartate aminotransferase: Blon_0491, Blon_2297; aspartate aminotransferase: Blon_1439.
D-Alanine <=> D-Alanyl-D-alanine. ATP + 2 D-Alanine <=> ADP + Orthophosphate + D-Alanyl-D-alanine (R01150, EC 6.3.2.4). Catalysed by D-alanine-D-alanine ligase: Blon_0320.
3-Sulfinylpyruvate <=> 3-Sulfino-L-alanine. 3-Sulfino-L-alanine + 2-Oxoglutarate <=> 3-Sulfinylpyruvate + L-Glutamate (R02619, EC 2.6.1.1). Catalysed by aspartate aminotransferase: Blon_0491, Blon_2297; aspartate aminotransferase: Blon_1439.
L-Cysteine + [Enzyme]-cysteine <=> [Enzyme]-S-sulfanylcysteine. [Enzyme]-cysteine + L-Cysteine <=> [Enzyme]-S-sulfanylcysteine + L-Alanine (R07460, EC 2.8.1.7). Catalysed by cysteine desulfurase: Blon_0913.
Mercaptopyruvate <=> L-Cysteine. L-Cysteine + 2-Oxoglutarate <=> Mercaptopyruvate + Glutamate (R00896, EC 2.6.1.1). Catalysed by aspartate aminotransferase: Blon_0491, Blon_2297; aspartate aminotransferase: Blon_1439.
Phosphoenolpyruvate <=> Pyruvate. Nucleoside triphosphate + Pyruvate <=> NDP + Phosphoenolpyruvate (R02320, EC 2.7.1.40). Catalysed by pyruvate kinase: Blon_1745.
Oxaloacetate <=> L-Aspartate. L-Aspartate + H2O + Oxygen <=> Oxaloacetate + Ammonia + Hydrogen peroxide (R00357, EC 1.4.3.16). Catalysed by L-aspartate oxidase: Blon_0911.
2-Oxoglutarate <=> Succinyl-CoA. 2-Oxoglutarate + CoA + NAD+ <=> Succinyl-CoA + CO2 + NADH + H+ (R08549, EC 1.2.1.105). Catalysed by dihydrolipoyl dehydrogenase: Blon_1891.
(S)-Methylmalonate semialdehyde <=> Methylmalonate. (S)-Methylmalonate semialdehyde + NAD+ + H2O <=> Methylmalonate + NADH + H+ (R03869, EC 1.2.1.3). Catalysed by aldehyde dehydrogenase (NAD+): Blon_1961.
Mandelonitrile <=> Prunasin. Prunasin + H2O <=> Mandelonitrile + D-Glucose (R02558, EC 3.2.1.21). Catalysed by beta-glucosidase: Blon_0625; beta-glucosidase: Blon_1905.
Prunasin <=> Amygdalin. Prunasin + D-Glucose <=> Amygdalin + H2O (R02985, EC 3.2.1.21). Catalysed by beta-glucosidase: Blon_0625; beta-glucosidase: Blon_1905.
Quercetin <=> Isoquercitrin. Isoquercitrin + H2O <=> Quercetin + beta-D-Glucose (R13065, EC 3.2.1.21). Catalysed by beta-glucosidase: Blon_0625; beta-glucosidase: Blon_1905.
Itaconate <=> Itaconyl-CoA. ATP + Itaconate + CoA <=> ADP + Orthophosphate + Itaconyl-CoA (R02404, EC 6.2.1.5). Catalysed by succinyl-CoA synthetase alpha subunit: Blon_1162; succinyl-CoA synthetase beta subunit: Blon_1161.
GTP <=> Guanosine 3'-diphosphate 5'-triphosphate. ATP + GTP <=> AMP + Guanosine 3'-diphosphate 5'-triphosphate (R00429, EC 2.7.6.5). Catalysed by GTP diphosphokinase / guanosine-3',5'-bis(diphosphate) 3'-diphosphatase: Blon_0971; GTP pyrophosphokinase: Blon_0940.
Guanosine 3'-diphosphate 5'-triphosphate <=> Guanosine 3',5'-bis(diphosphate). Guanosine 3'-diphosphate 5'-triphosphate + H2O <=> Guanosine 3',5'-bis(diphosphate) + Orthophosphate (R03409, EC 3.6.1.11, 3.6.1.40). Catalysed by exopolyphosphatase / guanosine-5'-triphosphate,3'-diphosphate pyrophosphatase: Blon_1833.
Guanosine 3',5'-bis(diphosphate) <=> GDP. Guanosine 3',5'-bis(diphosphate) + H2O <=> GDP + Diphosphate (R00336, EC 3.1.7.2). Catalysed by GTP diphosphokinase / guanosine-3',5'-bis(diphosphate) 3'-diphosphatase: Blon_0971.
GDP <=> GTP. GTP + Pyruvate <=> GDP + Phosphoenolpyruvate (R00430, EC 2.7.1.40). Catalysed by pyruvate kinase: Blon_1745.
Guanine <=> GMP. GMP + Diphosphate <=> Guanine + 5-Phospho-alpha-D-ribose 1-diphosphate (R01229, EC 2.4.2.22, 2.4.2.8). Catalysed by hypoxanthine phosphoribosyltransferase: Blon_0548; xanthine phosphoribosyltransferase: Blon_1617.
Xanthine <=> Xanthosine 5'-phosphate. Xanthosine 5'-phosphate + Diphosphate <=> Xanthine + 5-Phospho-alpha-D-ribose 1-diphosphate (R02142, EC 2.4.2.22, 2.4.2.8). Catalysed by hypoxanthine phosphoribosyltransferase: Blon_0548; xanthine phosphoribosyltransferase: Blon_1617.
Xanthosine 5'-phosphate <=> Xanthosine. Xanthosine 5'-phosphate + H2O <=> Xanthosine + Orthophosphate (R02719, EC 3.1.3.5). Catalysed by 5'-nucleotidase: Blon_2163.
dGTP <=> dGMP. dGTP + H2O <=> dGMP + Diphosphate (R01855, EC 3.6.1.-). Catalysed by XTP/dITP diphosphohydrolase: Blon_0412.
dGTP <=> Deoxyguanosine. dGTP + H2O <=> Deoxyguanosine + Triphosphate (R01856, EC 3.1.5.1). Catalysed by dGTPase: Blon_1996.
Deoxyguanosine <=> dGMP. dGMP + H2O <=> Deoxyguanosine + Orthophosphate (R01968, EC 3.1.3.5). Catalysed by 5'-nucleotidase: Blon_2163.
GTP <=> dGTP. GTP + Formate <=> dGTP + CO2 + H2O (R11633, EC 1.1.98.6). Catalysed by ribonucleoside-triphosphate reductase (formate): Blon_0612.
Dihydrofolate <=> Folate. Dihydrofolate + NAD+ <=> Folate + NADH + H+ (R02235, EC 1.5.1.3). Catalysed by dihydrofolate reductase: Blon_2141.
Folate <=> Tetrahydrofolate. Tetrahydrofolate + 2 NAD+ <=> Folate + 2 NADH + 2 H+ (R00937, EC 1.5.1.3). Catalysed by dihydrofolate reductase: Blon_2141.
Folinic acid <=> 5,10-Methenyltetrahydrofolate. ATP + Folinic acid + H+ <=> ADP + Orthophosphate + 5,10-Methenyltetrahydrofolate (R02301, EC 6.3.3.2). Catalysed by 5-formyltetrahydrofolate cyclo-ligase: Blon_2260.
Tetrahydrofolate <=> 10-Formyltetrahydrofolate. L-Methionyl-tRNA + 10-Formyltetrahydrofolate <=> Tetrahydrofolate + N-Formylmethionyl-tRNA (R03940, EC 2.1.2.9). Catalysed by methionyl-tRNA formyltransferase: Blon_2133.
Folate <=> Tetrahydrofolate. Tetrahydrofolate + 2 NADP+ <=> Folate + 2 NADPH + 2 H+ (R00940, EC 1.5.1.3). Catalysed by dihydrofolate reductase: Blon_2141.
Dihydrofolate <=> Folate. Dihydrofolate + NADP+ <=> Folate + NADPH + H+ (R02236, EC 1.5.1.3). Catalysed by dihydrofolate reductase: Blon_2141.
L-Methionine <=> Methanethiol. O-Acetyl-L-homoserine + Methanethiol <=> L-Methionine + Acetate (R00651, EC 2.5.1.49). Catalysed by O-acetylhomoserine (thiol)-lyase: Blon_0757, Blon_1696.
Thiosulfate <=> Sulfite. Thiosulfate + Cyanide ion <=> Sulfite + Thiocyanate (R01931, EC 2.8.1.1). Catalysed by thiosulfate sulfurtransferase: Blon_1870.
Adenylyl sulfate <=> P1,P4-Bis(5'-adenosyl)tetraphosphate. Adenylyl sulfate + ATP <=> Sulfate + P1,P4-Bis(5'-adenosyl)tetraphosphate (R01618, EC 2.7.7.53). Catalysed by ATP adenylyltransferase: Blon_1154.
Adenosine <=> Adenine. Adenosine + Orthophosphate <=> Adenine + alpha-D-Ribose 1-phosphate (R01561, EC 2.4.2.1). Catalysed by purine-nucleoside/S-methyl-5'-thioadenosine phosphorylase / adenosine deaminase: Blon_0352.
AMP <=> Adenine. AMP + Diphosphate <=> Adenine + 5-Phospho-alpha-D-ribose 1-diphosphate (R00190, EC 2.4.2.7). Catalysed by adenine phosphoribosyltransferase: Blon_1160.
P1,P4-Bis(5'-adenosyl)tetraphosphate <=> ADP. ADP + ATP <=> Orthophosphate + P1,P4-Bis(5'-adenosyl)tetraphosphate (R00126, EC 2.7.7.53). Catalysed by ATP adenylyltransferase: Blon_1154.
dATP <=> dADP. dATP + Pyruvate <=> dADP + Phosphoenolpyruvate (R01138, EC 2.7.1.40). Catalysed by pyruvate kinase: Blon_1745.
dADP <=> dAMP. ATP + dAMP <=> ADP + dADP (R01547, EC 2.7.4.3). Catalysed by adenylate kinase: Blon_2216.
dAMP <=> Deoxyadenosine. dAMP + H2O <=> Deoxyadenosine + Orthophosphate (R02088, EC 3.1.3.5). Catalysed by 5'-nucleotidase: Blon_2163.
ATP <=> dATP. ATP + Formate <=> dATP + CO2 + H2O (R11634, EC 1.1.98.6). Catalysed by ribonucleoside-triphosphate reductase (formate): Blon_0612.
1-(5'-Phosphoribosyl)-5-amino-4-imidazolecarboxamide <=> 5-Amino-4-imidazolecarboxyamide. 1-(5'-Phosphoribosyl)-5-amino-4-imidazolecarboxamide + Diphosphate <=> 5-Amino-4-imidazolecarboxyamide + 5-Phospho-alpha-D-ribose 1-diphosphate (R04378, EC 2.4.2.7). Catalysed by adenine phosphoribosyltransferase: Blon_1160.
Inosine <=> Hypoxanthine. Inosine + H2O <=> Hypoxanthine + D-Ribose (R01770, EC 3.2.2.2). Catalysed by inosine/uridine nucleosidase: Blon_0638.
IMP <=> Hypoxanthine. IMP + Diphosphate <=> Hypoxanthine + 5-Phospho-alpha-D-ribose 1-diphosphate (R01132, EC 2.4.2.8). Catalysed by hypoxanthine phosphoribosyltransferase: Blon_0548.
Dimethylallyl diphosphate <=> tRNA containing 6-isopentenyladenosine. Dimethylallyl diphosphate + tRNA adenine <=> Diphosphate + tRNA containing 6-isopentenyladenosine (R01122, EC 2.5.1.75). Catalysed by tRNA dimethylallyltransferase: Blon_0942.
3-Methyl-2-oxobutanoic acid <=> L-Valine. L-Valine + Pyruvate <=> 3-Methyl-2-oxobutanoic acid + L-Alanine (R01215, EC 2.6.1.66). Catalysed by alanine-synthesizing transaminase: Blon_1092.
2-Oxobutanoate <=> Propanoyl-CoA. 2-Oxobutanoate + CoA <=> Propanoyl-CoA + Formate (R06987, EC 2.3.1.54). Catalysed by formate C-acetyltransferase: Blon_1715.
D-Fructose <=> D-Fructose 6-phosphate. ATP + D-Fructose <=> ADP + D-Fructose 6-phosphate (R00760, EC 2.7.1.4). Catalysed by fructokinase: Blon_0877.
D-Fructose 1-phosphate <=> Glycerone phosphate. D-Fructose 1-phosphate <=> Glycerone phosphate + D-Glyceraldehyde (R02568, EC 4.1.2.13). Catalysed by fructose-bisphosphate aldolase, class II: Blon_0120.
alpha-D-Glucose <=> beta-D-Glucose (R01602, EC 5.1.3.3). Catalysed by aldose 1-epimerase: Blon_0896, Blon_0897.
beta-D-Glucose <=> beta-D-Glucose 6-phosphate. ATP + beta-D-Glucose <=> ADP + beta-D-Glucose 6-phosphate (R01600, EC 2.7.1.2). Catalysed by glucokinase: Blon_0565, Blon_0644, Blon_0879, Blon_2401.
beta-D-Glucose <=> beta-D-Glucose 6-phosphate. Polyphosphate + beta-D-Glucose <=> Polyphosphate + beta-D-Glucose 6-phosphate (R02187, EC 2.7.1.63). Catalysed by polyphosphate glucokinase: Blon_0725.
alpha-D-Glucose <=> Dextrin. Dextrin + H2O <=> D-Glucose + Dextrin (R01791, EC 3.2.1.10). Catalysed by oligo-1,6-glucosidase: Blon_2453.
CTP <=> CMP. CTP + H2O <=> CMP + Diphosphate (R00515, EC 3.6.1.-). Catalysed by nucleoside triphosphate pyrophosphatase: Blon_2314.
CMP <=> Cytidine. CMP + H2O <=> Cytidine + Orthophosphate (R00511, EC 3.1.3.5). Catalysed by 5'-nucleotidase: Blon_2163.
Cytidine <=> Uridine. Cytidine + H2O <=> Uridine + Ammonia (R01878, EC 3.5.4.5). Catalysed by cytidine deaminase: Blon_1610.
Uridine <=> Uracil. Uridine + H2O <=> Uracil + D-Ribose (R01080, EC 3.2.2.3). Catalysed by inosine/uridine nucleosidase: Blon_0638.
dCTP <=> dUTP. dCTP + H2O <=> dUTP + Ammonia (R02325, EC 3.5.4.13). Catalysed by dCTP deaminase: Blon_2465.
dUDP <=> dUMP. ATP + dUMP <=> ADP + dUDP (R02098, EC 2.7.4.9). Catalysed by dTMP kinase: Blon_0174.
dUTP <=> UTP. UTP + Formate <=> dUTP + CO2 + H2O (R11635, EC 1.1.98.6). Catalysed by ribonucleoside-triphosphate reductase (formate): Blon_0612.
CTP <=> dCTP. CTP + Formate <=> dCTP + CO2 + H2O (R11636, EC 1.1.98.6). Catalysed by ribonucleoside-triphosphate reductase (formate): Blon_0612.
L-Serine <=> Dehydroalanine. L-Serine <=> Dehydroalanine + H2O (R00590, EC 4.3.1.17). Catalysed by L-serine dehydratase: Blon_1778.
L-Serine <=> 5,10-Methylenetetrahydromethanopterin. L-Serine + 5,6,7,8-Tetrahydromethanopterin <=> 5,10-Methylenetetrahydromethanopterin + Glycine + H2O (R09099, EC 2.1.2.1). Catalysed by glycine hydroxymethyltransferase: Blon_1847.
Chitobiose <=> N-Acetyl-D-glucosamine. Chitobiose + H2O <=> 2 N-Acetyl-D-glucosamine (R00022, EC 3.2.1.52). Catalysed by beta-N-acetylhexosaminidase: Blon_1843.
Uroporphyrinogen I <=> Coproporphyrinogen I. Uroporphyrinogen I <=> Coproporphyrinogen I + 4 CO2 (R04972, EC 4.1.1.37). Catalysed by uroporphyrinogen decarboxylase: Blon_0752.
Hydroxyproline <=> L-1-Pyrroline-3-hydroxy-5-carboxylate. Hydroxyproline + NAD+ <=> L-1-Pyrroline-3-hydroxy-5-carboxylate + NADH + H+ (R03291, EC 1.5.1.2). Catalysed by pyrroline-5-carboxylate reductase: Blon_0751, Blon_1690.
Hydroxyproline <=> L-1-Pyrroline-3-hydroxy-5-carboxylate. Hydroxyproline + NADP+ <=> L-1-Pyrroline-3-hydroxy-5-carboxylate + NADPH + H+ (R03293, EC 1.5.1.2). Catalysed by pyrroline-5-carboxylate reductase: Blon_0751, Blon_1690.
alpha-D-Ribose 1-phosphate <=> D-Ribose 5-phosphate (R01057, EC 5.4.2.2). Catalysed by phosphoglucomutase: Blon_2184.
UMP <=> UTP. UTP + H2O <=> UMP + Diphosphate (R00662, EC 3.6.1.-). Catalysed by nucleoside triphosphate pyrophosphatase: Blon_2314.
UMP <=> Uridine. UMP + H2O <=> Uridine + Orthophosphate (R00963, EC 3.1.3.5). Catalysed by 5'-nucleotidase: Blon_2163.
UMP <=> Uracil. UMP + Diphosphate <=> Uracil + 5-Phospho-alpha-D-ribose 1-diphosphate (R00966, EC 2.4.2.9). Catalysed by uracil phosphoribosyltransferase: Blon_2363.
Thiamin diphosphate <=> Thiamin triphosphate. Thiamin diphosphate + ADP <=> Thiamin triphosphate + AMP (R11319, EC 2.7.4.3). Catalysed by adenylate kinase: Blon_2216.
Inositol 1-phosphate <=> myo-Inositol. Inositol 1-phosphate + H2O <=> myo-Inositol + Orthophosphate (R01185, EC 3.1.3.25). Catalysed by myo-inositol-1(or 4)-monophosphatase: Blon_2126.
meso-2,6-Diaminoheptanedioate <=> UDP-N-acetylmuramoyl-L-alanyl-gamma-D-glutamyl-meso-2,6-diaminopimelate. ATP + UDP-N-acetylmuramoyl-L-alanyl-D-glutamate + meso-2,6-Diaminoheptanedioate <=> ADP + Orthophosphate + UDP-N-acetylmuramoyl-L-alanyl-gamma-D-glutamyl-meso-2,6-diaminopimelate (R02788, EC 6.3.2.13). Catalysed by UDP-N-acetylmuramoyl-L-alanyl-D-glutamate--2,6-diaminopimelate ligase: Blon_0893.
UDP-N-acetylmuramoyl-L-alanyl-gamma-D-glutamyl-meso-2,6-diaminopimelate <=> UDP-N-acetylmuramoyl-L-alanyl-D-glutamyl-6-carboxy-L-lysyl-D-alanyl-D-alanine. ATP + UDP-N-acetylmuramoyl-L-alanyl-gamma-D-glutamyl-meso-2,6-diaminopimelate + D-Alanyl-D-alanine <=> ADP + Orthophosphate + UDP-N-acetylmuramoyl-L-alanyl-D-glutamyl-6-carboxy-L-lysyl-D-alanyl-D-alanine (R04617, EC 6.3.2.10). Catalysed by UDP-N-acetylmuramoyl-tripeptide--D-alanyl-D-alanine ligase: Blon_0852.
UDP-N-acetylmuramoyl-L-alanyl-D-glutamyl-6-carboxy-L-lysyl-D-alanyl-D-alanine <=> Undecaprenyl-diphospho-N-acetylmuramoyl-L-alanyl-D-glutamyl-meso-2,6-diaminopimeloyl-D-alanyl-D-alanine. UDP-N-acetylmuramoyl-L-alanyl-D-glutamyl-6-carboxy-L-lysyl-D-alanyl-D-alanine + di-trans,poly-cis-Undecaprenyl phosphate <=> UMP + Undecaprenyl-diphospho-N-acetylmuramoyl-L-alanyl-D-glutamyl-meso-2,6-diaminopimeloyl-D-alanyl-D-alanine (R05630, EC 2.7.8.13). Catalysed by phospho-N-acetylmuramoyl-pentapeptide-transferase: Blon_0853.

This pathway is Metabolic pathways - Bifidobacterium longum subsp. infantis ATCC 15697 (JGI).
KEGG pathway bln01100
